Basal transcription factors - Halobacterium sp. NMX12-1
KEGG pathway hanx03022
Organism: Halobacterium sp. NMX12-1 (Prokaryotes > Archaea > Methanobacteriota > Halobacterium)
The steps and any description are KEGG's general ones. This genome's genes are matched to them by orthology.
Only part of this genome's gene assignments is listed here.
Class: Genetic Information Processing > Transcription

[Genes]
- ABSL23_16660: TATA-box-binding protein [K03120]
- ABSL23_03660: transcription initiation factor IIB family protein [K03124]
- ABSL23_07255: transcription initiation factor IIB [K03124]
- ABSL23_10200: transcription initiation factor IIB [K03124]
- ABSL23_10570: transcription initiation factor IIB family protein [K03124]
- ABSL23_16220: transcription initiation factor IIB family protein [K03124]
- ABSL23_16685: transcription initiation factor IIB family protein [K03124]
- ABSL23_16790: transcription initiation factor IIB family protein [K03124]
- ABSL23_17125: TFIIB-type zinc ribbon-containing protein [K03124]
- tfe (ABSL23_09340): transcription initiation factor TFIIE subunit alpha [K03136]
- ABSL23_13570: DEAD/DEAH box helicase [K10843; EC 5.6.2.4]
- ABSL23_12470: ATP-dependent DNA helicase [K10844; EC 5.6.2.3]
